Lactobacillus mucosae LM1 (Tjmoutinho/Lactobacillus): Atrazine degradation
Organism: Limosilactobacillus mucosae LM1
4 reactions and 3 genes.
The model file names no subsystems; reactions are grouped by the subsystem or pathway that their identifiers have in BiGG, VMH, KEGG or MetaCyc, so a group may be only a fragment of its pathway.

1. rxn04779, EC 3.5.4.-
   H2O + H+ + Cyromazine ⇌ NH3 + N-Cyclopropylammeline  (cytosol)
   Genes: 1130798_._5_._peg_._101

2. rxn04780, EC 3.5.4.-
   H2O + H+ + N-Cyclopropylammeline ⇌ NH3 + N-Cyclopropylammelide  (cytosol)
   Genes: 1130798_._5_._peg_._101

3. rxn04781, EC 3.5.4.-
   H2O + H+ + N-Cyclopropylammelide ⇌ Cyanuric acid + Cyclopropylamine  (cytosol)
   Genes: 1130798_._5_._peg_._101

4. biuret amidohydrolase, EC 3.5.1.84
   H2O + Biuret ⇌ NH3 + Allophanate  (cytosol)
   Genes: 1130798_._5_._peg_._1267 or 1130798_._5_._peg_._91